Aminoacyl-tRNA biosynthesis in Cryptococcus gattii
Subsystem of Cryptococcus_gattii_nt_10_gca_000935105.Cryp_gatt_NT-10_V1-O--161.4899768061569 (zoey-rw/soil_microbe_GEMs), a genome-scale metabolic model of Cryptococcus gattii. It holds 19 reactions and 19 genes.
The model file names no subsystems; reactions are grouped by the subsystem or pathway that their identifiers have in BiGG, VMH, KEGG or MetaCyc, so a group may be only a fragment of its pathway.

1. L-Tyrosine:tRNA(Tyr) ligase (AMP-forming) (6.1.1.1) (UF02245_C)
   ATP(4-) + TRNA(Tyr) + L-tyrosine zwitterion -> AMP(2-) + diphosphate(3-) + Tyr-tRNA(Tyr)  (cytosol)
   Genes: KJE06003

2. L-Methionine:tRNAMet ligase (AMP-forming) (6.1.1.10) (UF02246_C)
   ATP(4-) + L-methionine zwitterion + TRNA(Met) -> AMP(2-) + Met-tRNA(Met) + diphosphate(3-)  (cytosol)
   Genes: KJE00048

3. L-Serine:tRNA(Ser) ligase (AMP-forming) (6.1.1.11) (UF02247_C)
   ATP(4-) + L-serine zwitterion + TRNA(Ser) -> AMP(2-) + diphosphate(3-) + Ser-tRNA(Ser)  (cytosol)
   Genes: KJE01433

4. L-Aspartate:tRNA(Asp) ligase (AMP-forming) (6.1.1.12|6.1.1.23) (UF02248_C)
   L-aspartate + ATP(4-) + TRNA(Asp) -> AMP(2-) + Asp-tRNA(Asp) + diphosphate(3-)  (cytosol)
   Genes: KJE05573

5. glycine:tRNA(Gly) ligase (AMP-forming) (6.1.1.14) (UF02249_C)
   ATP(4-) + glycine zwitterion + TRNA(Gly) -> AMP(2-) + Gly-tRNA(Gly) + diphosphate(3-)  (cytosol)
   Genes: KJE04262

6. L-proline:tRNA(Pro) ligase (AMP-forming) (6.1.1.15) (UF02250_C)
   ATP(4-) + L-proline zwitterion + TRNA(Pro) -> AMP(2-) + diphosphate(3-) + Pro-tRNA(Pro)  (cytosol)
   Genes: KJE05156

7. L-Cysteine:tRNA(Cys) ligase (AMP-forming) (6.1.1.16) (UF02251_C)
   ATP(4-) + L-cysteine zwitterion + TRNA(Cys) -> AMP(2-) + Cys-tRNA(Cys) + diphosphate(3-)  (cytosol)
   Genes: KJE02290

8. L-Glutamine:tRNA(Gln) ligase (AMP-forming) (6.1.1.18) (UF02253_C)
   ATP(4-) + L-glutamine zwitterion + TRNA(Gln) -> AMP(2-) + Gln-tRNA(Gln) + diphosphate(3-)  (cytosol)
   Genes: KJE05943

9. L-Arginine:tRNA(Arg) ligase (AMP-forming) (6.1.1.19) (UF02254_C)
   L-argininium + ATP(4-) + TRNA(Arg) -> AMP(2-) + Arg-tRNA(Arg) + diphosphate(3-)  (cytosol)
   Genes: KJE05475

10. L-Tryptophan -tRNA(Trp) ligase (AMP-forming) (6.1.1.2) (UF02255_C)
   ATP(4-) + TRNA(Trp) + L-tryptophan zwitterion -> AMP(2-) + diphosphate(3-) + Trp-tRNA(Trp)  (cytosol)
   Genes: KJE03528

11. L-Phenylalanine:tRNA(Ala) ligase (AMP-forming) (6.1.1.20) (UF02256_C)
   ATP(4-) + L-phenylalanine zwitterion + TRNA(Phe) -> AMP(2-) + Phe-tRNA(Phe) + diphosphate(3-)  (cytosol)
   Genes: KJE04079

12. L-Histidine:tRNA(His) ligase (AMP-forming) (6.1.1.21) (UF02257_C)
   ATP(4-) + L-histidine zwitterion + TRNA(His) -> AMP(2-) + His-tRNA(His) + diphosphate(3-)  (cytosol)
   Genes: KJE03618

13. L-Asparagine:tRNA(Asn) ligase (AMP-forming) (6.1.1.22) (UF02258_C)
   L-asparagine zwitterion + ATP(4-) + TRNA(Asn) -> AMP(2-) + Asn-tRNA(Asn) + diphosphate(3-)  (cytosol)
   Genes: KJE04910

14. L-Threonine:tRNA(Thr) ligase (AMP-forming) (6.1.1.3) (UF02259_C)
   ATP(4-) + L-threonine zwitterion + TRNA(Thr) -> AMP(2-) + diphosphate(3-) + Thr-tRNA(Thr)  (cytosol)
   Genes: KJE01426

15. L-Leucine:tRNA(Leu) ligase (AMP-forming) (6.1.1.4) (UF02260_C)
   ATP(4-) + L-leucine zwitterion + TRNA(Leu) -> AMP(2-) + Leu-tRNA(Leu) + diphosphate(3-)  (cytosol)
   Genes: KJE05020

16. L-Isoleucine:tRNA(Ile) ligase (AMP-forming) (6.1.1.5) (UF02261_C)
   ATP(4-) + L-isoleucine zwitterion + TRNA(Ile) -> AMP(2-) + Ile-tRNA(Ile) + diphosphate(3-)  (cytosol)
   Genes: KJE06094

17. L-lysine:tRNALys ligase (AMP-forming) (6.1.1.6) (UF02262_C)
   ATP(4-) + L-lysinium + TRNA(Lys) -> AMP(2-) + Lys-tRNA(Lys) + diphosphate(3-)  (cytosol)
   Genes: KJE01063

18. L-Alanine:tRNA(Ala) ligase (AMP-forming) (6.1.1.7) (UF02263_C)
   L-alanine zwitterion + ATP(4-) + TRNA(Ala) -> Ala-tRNA(Ala) + AMP(2-) + diphosphate(3-)  (cytosol)
   Genes: KJE01784

19. L-Valine:tRNAVal ligase (AMP-forming) (6.1.1.9) (UF02264_C)
   ATP(4-) + TRNA(Val) + L-valine zwitterion -> AMP(2-) + diphosphate(3-) + Val-tRNA(Val)  (cytosol)
   Genes: KJE00191